AGORA2 Helicobacter pylori UM007: Pyrimidine catabolism
Organism: Helicobacter pylori UM007
8 reactions and 7 genes.
Reactions are grouped by the subsystem they have in other AGORA2 strains.

1. ATP:2-deoxy-5-hydroxymethylcytidine-5-diphosphate phosphotransferase
   2-Deoxy-5-hydroxymethylcytidine-5-diphosphate + ATP <-> 2-Deoxy-5-hydroxymethylcytidine-5-triphosphate + ADP  (cytoplasm)
   Genes: WP_000813744.1

2. Cytidine Deaminase, EC 3.5.4.5
   Cytidine + H2O + H+ -> Ammonium + Uridine  (cytoplasm)
   Genes: H266_RS0107545

3. dCMP deaminase irreversible
   dCMP + H2O + H+ -> dUMP + Ammonium  (cytoplasm)
   Genes: WP_024115554.1

4. 5-Nucleotidase (dUMP), EC 3.1.3.5, 3.1.3.89
   dUMP + H2O -> Deoxyuridine + phosphate  (cytoplasm)
   Genes: H266_RS0102320

5. Deoxycytidine Deaminase, EC 3.5.4.5
   Deoxycytidine + H2O + H+ -> Deoxyuridine + Ammonium  (cytoplasm)
   Genes: H266_RS0107545

6. DUTP Diphosphatase, EC 3.6.1.-, 3.6.1.23, 3.6.1.9
   dUTP + H2O -> dUMP + H+ + Diphosphate  (cytoplasm)
   Genes: WP_000694155.1 or H266_RS0100945

7. 5, 6-Dihydrouracil:NAD+ Oxidoreductase, EC 1.3.1.1
   5,6-dihydrouracil + NAD+ -> H+ + NADH + uracil  (cytoplasm)
   Genes: WP_024115838.1

8. 5, 6-Dihydrothymine:NAD+ Oxidoreductase, EC 1.3.1.1
   H+ + NADH + Thymine -> 5,6-dihydrothymine + NAD+  (cytoplasm)
   Genes: WP_024115838.1